Glutathione metabolism in an organism or community that the file does not name
Subsystem of Pseudomonas_E_qingdaonensis_S5_bc5_testmultiplegenomes (TheMEMOLab/SalmonMicrobialGenomeAtlas_SMGA), a genome-scale metabolic model of an organism or community that the file does not name. It holds 6 reactions and 17 genes.
The model file names no subsystems; reactions are grouped by the subsystem or pathway that their identifiers have in BiGG, VMH, KEGG or MetaCyc, so a group may be only a fragment of its pathway.

- Nicotinamide adenine dinucleotide phosphate + 2 Reduced glutathione -> H+ + Nicotinamide adenine dinucleotide phosphate - reduced + Oxidized glutathione in the cytosol. glutathione NADP plus oxidoreductase (EC 1.6.4.2, 1.8.1.7), encoded by Pseudomonas_E_qingdaonensis_S5_bc5__testmultiplegenomes.RAST.CDS.1549 or Pseudomonas_E_qingdaonensis_S5_bc5__testmultiplegenomes.RAST.CDS.1548.
- Hydrogen peroxide + 2 Reduced glutathione -> 2 H2O + Oxidized glutathione in the cytosol. glutathione hydrogen peroxide oxidoreductase (EC 1.11.1.9), encoded by Pseudomonas_E_qingdaonensis_S5_bc5__testmultiplegenomes.RAST.CDS.3577 or Pseudomonas_E_qingdaonensis_S5_bc5__testmultiplegenomes.RAST.CDS.3383 or Pseudomonas_E_qingdaonensis_S5_bc5__testmultiplegenomes.RAST.CDS.6302 or Pseudomonas_E_qingdaonensis_S5_bc5__testmultiplegenomes.RAST.CDS.3576.
- H2O + Reduced glutathione <-> L-Glutamate + Cys Gly in the cytosol. glutathione gamma glutamylaminopeptidase (EC 2.3.2.2, 3.4.19.13), encoded by Pseudomonas_E_qingdaonensis_S5_bc5__testmultiplegenomes.RAST.CDS.2746 or Pseudomonas_E_qingdaonensis_S5_bc5__testmultiplegenomes.RAST.CDS.2747 or Pseudomonas_E_qingdaonensis_S5_bc5__testmultiplegenomes.RAST.CDS.6089.
- H2O + Cys Gly <-> Glycine + L-Cysteine in the cytosol. L cysteinylglycine dipeptidase (EC 3.4.11.1, 3.4.11.2, 3.4.11.23), encoded by (Pseudomonas_E_qingdaonensis_S5_bc5__testmultiplegenomes.RAST.CDS.3545 or Pseudomonas_E_qingdaonensis_S5_bc5__testmultiplegenomes.RAST.CDS.455) or Pseudomonas_E_qingdaonensis_S5_bc5__testmultiplegenomes.RAST.CDS.3255 or Pseudomonas_E_qingdaonensis_S5_bc5__testmultiplegenomes.RAST.CDS.247.
- ATP + L-Glutamate + L-Cysteine -> H+ + ADP + Phosphate + Gamma-L-Glutamyl-L-cysteine in the cytosol. L glutamate L cysteine gamma ligase ADP forming (EC 6.3.2.2), encoded by Pseudomonas_E_qingdaonensis_S5_bc5__testmultiplegenomes.RAST.CDS.5550 or Pseudomonas_E_qingdaonensis_S5_bc5__testmultiplegenomes.RAST.CDS.5552 or Pseudomonas_E_qingdaonensis_S5_bc5__testmultiplegenomes.RAST.CDS.5551.
- ATP + Glycine + Gamma-L-Glutamyl-L-cysteine -> H+ + ADP + Phosphate + Reduced glutathione in the cytosol. gamma L glutamyl L cysteine glycine ligase ADP forming (EC 6.3.2.3), encoded by Pseudomonas_E_qingdaonensis_S5_bc5__testmultiplegenomes.RAST.CDS.5749.

Genes: Pseudomonas_E_qingdaonensis_S5_bc5__testmultiplegenomes.RAST.CDS.1549, Pseudomonas_E_qingdaonensis_S5_bc5__testmultiplegenomes.RAST.CDS.1548, Pseudomonas_E_qingdaonensis_S5_bc5__testmultiplegenomes.RAST.CDS.3577, Pseudomonas_E_qingdaonensis_S5_bc5__testmultiplegenomes.RAST.CDS.3383, Pseudomonas_E_qingdaonensis_S5_bc5__testmultiplegenomes.RAST.CDS.6302, Pseudomonas_E_qingdaonensis_S5_bc5__testmultiplegenomes.RAST.CDS.3576, Pseudomonas_E_qingdaonensis_S5_bc5__testmultiplegenomes.RAST.CDS.2746, Pseudomonas_E_qingdaonensis_S5_bc5__testmultiplegenomes.RAST.CDS.2747, Pseudomonas_E_qingdaonensis_S5_bc5__testmultiplegenomes.RAST.CDS.6089, Pseudomonas_E_qingdaonensis_S5_bc5__testmultiplegenomes.RAST.CDS.5749, Pseudomonas_E_qingdaonensis_S5_bc5__testmultiplegenomes.RAST.CDS.5550, Pseudomonas_E_qingdaonensis_S5_bc5__testmultiplegenomes.RAST.CDS.5552, Pseudomonas_E_qingdaonensis_S5_bc5__testmultiplegenomes.RAST.CDS.5551, Pseudomonas_E_qingdaonensis_S5_bc5__testmultiplegenomes.RAST.CDS.3545, Pseudomonas_E_qingdaonensis_S5_bc5__testmultiplegenomes.RAST.CDS.455, Pseudomonas_E_qingdaonensis_S5_bc5__testmultiplegenomes.RAST.CDS.3255, Pseudomonas_E_qingdaonensis_S5_bc5__testmultiplegenomes.RAST.CDS.247